Generated by homology with MetaCyc database (JunGeng/Microbiota-D3): glycolysis III (from glucose)
Organism: Turicibacter sanguinis
10 reactions and 12 genes.

reaction | equation | compartment | EC | gene rule | PMID
GLUCOKIN-RXN: glucokinase;alpha-D-glucopyranose 6-kinase;ATP:D-glucose 6-phosphotransferase;hexokinase | ATP + D-Glucose -> ADP + D-glucose-6-phosphate + H+ | system | 2.7.1.1, 2.7.1.2 | WP_055276242.1 or WP_082411188.1 | -
PGLUCISOM-RXN: phosphohexose isomerase;phosphoglucose isomerase;glucose-6-phosphate isomerase;Glucose-6-phosphate isomerase;glucose 6-phosphate isomerase | D-glucose-6-phosphate <-> beta-D-fructofuranose 6-phosphate | system | 5.3.1.9 | WP_055244682.1 | -
6PFRUCTPHOS-RXN: 6-phosphofructokinase;6-phosphofructose kinase | ATP + beta-D-fructofuranose 6-phosphate -> ADP + beta-D-fructose 1,6-bisphosphate + H+ | system | 2.7.1.11 | WP_055243861.1 | -
F16ALDOLASE-RXN: fructose-bisphosphate aldolase;fructose-1,6-bisphosphate aldolase;D-fructose-1,6-bisphosphate D-glyceraldehyde-3-phosphate-lyase (glycerone-phosphate-forming);fructose bisphosphate aldolase;D-fructose 1,6-bisphosphate aldolase | beta-D-fructose 1,6-bisphosphate <-> glycerone phosphate + D-glyceraldehyde 3-phosphate | system | 4.1.2.13 | WP_055241894.1 | -
TRIOSEPISOMERIZATION-RXN: triose phosphate isomerase;D-glyceraldehyde-3-phosphate aldose-ketose-isomerase;triosephosphate isomerase;triose-phosphate isomerase | D-glyceraldehyde 3-phosphate <-> glycerone phosphate | system | 5.3.1.1 | WP_055243363.1 or WP_055277115.1 | -
GAPOXNPHOSPHN-RXN: glyceraldehyde-3-phosphate dehydrogenase;NAD-dependent glyceraldehyde-3-phosphate dehydrogenase;NAD+-dependent glyceraldehyde-3-phosphate dehydrogenase;glyceraldehyde 3-phosphate dehydrogenase | D-glyceraldehyde 3-phosphate + NAD+ + phosphate <-> 3-phospho-D-glyceroyl-phosphate + NADH + H+ | system | 1.2.1.12 | WP_055243360.1 | -
PHOSGLYPHOS-RXN: phosphoglycerate kinase;3-phosphoglycerate kinase | ATP + 3-phospho-D-glycerate <-> ADP + 3-phospho-D-glyceroyl-phosphate | system | 2.7.2.3 | WP_055243362.1 | -
3PGAREARR-RXN: 2,3-bisphosphoglycerate-independent phosphoglycerate mutase;2,3-bisphosphoglycerate-dependent phosphoglycerate mutase;cofactor-independent phosphoglycerate mutase | 2-phospho-D-glycerate <-> 3-phospho-D-glycerate | system | 5.4.2.12 | WP_055276022.1 | -
2PGADEHYDRAT-RXN: enolase;phosphoglycerate enolase;phosphopyruvate hydratase | 2-phospho-D-glycerate <-> phosphoenolpyruvate + H2O | system | 4.2.1.11 | eno [WP_006785196.1] | -
PEPDEPHOS-RXN: pyruvate kinase | ADP + phosphoenolpyruvate + H+ -> ATP + pyruvate | system | 2.7.1.40 | WP_055276458.1 | -